Pathway: Terpenoid backbone biosynthesis - Xylella fastidiosa MUL0034
KEGG pathway xfl00900
Organism: Xylella fastidiosa MUL0034 (Prokaryotes > Bacteria > other Gammaproteobacteria > Xylella)
Derived from the reference map by orthology, which does not show that the pathway is active here.
Only part of this genome's gene assignments is listed here.
Class: Metabolism > Metabolism of terpenoids and polyketides

[C5 isoprenoid biosynthesis, non-mevalonate pathway (module M00096, partly present)]
1) D-Glyceraldehyde 3-phosphate + Pyruvate <=> 1-Deoxy-D-xylulose 5-phosphate. Pyruvate + D-Glyceraldehyde 3-phosphate <=> 1-Deoxy-D-xylulose 5-phosphate + CO2 (R05636, EC 2.2.1.7). Catalysed by 1-deoxy-D-xylulose-5-phosphate synthase: P303_06155.
2) 1-Deoxy-D-xylulose 5-phosphate => 2-C-Methyl-D-erythritol 4-phosphate. 2-C-Methyl-D-erythritol 4-phosphate + NADP+ <=> 1-Deoxy-D-xylulose 5-phosphate + NADPH + H+ (R05688, EC 1.1.1.267). Catalysed by 1-deoxy-D-xylulose-5-phosphate reductoisomerase: P303_01105.
3) 2-C-Methyl-D-erythritol 4-phosphate => 4-(Cytidine 5'-diphospho)-2-C-methyl-D-erythritol. 2-C-Methyl-D-erythritol 4-phosphate + CTP <=> 4-(Cytidine 5'-diphospho)-2-C-methyl-D-erythritol + Diphosphate (R05633, EC 2.7.7.60). Catalysed by 2-C-methyl-D-erythritol 4-phosphate cytidylyltransferase: P303_02285.
4) 4-(Cytidine 5'-diphospho)-2-C-methyl-D-erythritol => 2-Phospho-4-(cytidine 5'-diphospho)-2-C-methyl-D-erythritol. 4-(Cytidine 5'-diphospho)-2-C-methyl-D-erythritol + ATP <=> 2-Phospho-4-(cytidine 5'-diphospho)-2-C-methyl-D-erythritol + ADP (R05634, EC 2.7.1.148). Catalysed by 4-diphosphocytidyl-2-C-methyl-D-erythritol kinase: ipk (P303_12445).
5) 2-Phospho-4-(cytidine 5'-diphospho)-2-C-methyl-D-erythritol => 2-C-Methyl-D-erythritol 2,4-cyclodiphosphate. 2-Phospho-4-(cytidine 5'-diphospho)-2-C-methyl-D-erythritol <=> 2-C-Methyl-D-erythritol 2,4-cyclodiphosphate + CMP (R05637, EC 4.6.1.12). Catalysed by 2-C-methyl-D-erythritol 2,4-cyclodiphosphate synthase: ispF (P303_02290).
6) 2-C-Methyl-D-erythritol 2,4-cyclodiphosphate => 1-Hydroxy-2-methyl-2-butenyl 4-diphosphate. 2-C-Methyl-D-erythritol 2,4-cyclodiphosphate + 2 Reduced ferredoxin <=> 1-Hydroxy-2-methyl-2-butenyl 4-diphosphate + H2O + 2 Oxidized ferredoxin (R08689, EC 1.17.7.1). Catalysed by (E)-4-hydroxy-3-methylbut-2-enyl-diphosphate synthase: ispG (P303_12755). Alternatively: 1-Hydroxy-2-methyl-2-butenyl 4-diphosphate + H2O + Oxidized flavodoxin <=> 2-C-Methyl-D-erythritol 2,4-cyclodiphosphate + Reduced flavodoxin (R10859, EC 1.17.7.3). Catalysed by (E)-4-hydroxy-3-methylbut-2-enyl-diphosphate synthase: ispG.
7) 1-Hydroxy-2-methyl-2-butenyl 4-diphosphate => Isopentenyl diphosphate. 1-Hydroxy-2-methyl-2-butenyl 4-diphosphate + 2 Reduced ferredoxin + 2 H+ <=> Isopentenyl diphosphate + 2 Oxidized ferredoxin + H2O (R05884, EC 1.17.7.4). Catalysed by 4-hydroxy-3-methylbut-2-en-1-yl diphosphate reductase: P303_06915.
8) Isopentenyl diphosphate <=> Dimethylallyl diphosphate. Reaction R01123.

[C10-C20 isoprenoid biosynthesis, bacteria (module M00364, partly present)]
1) Dimethylallyl diphosphate + Isopentenyl diphosphate => Geranyl diphosphate. Dimethylallyl diphosphate + Isopentenyl diphosphate <=> Diphosphate + Geranyl diphosphate (R01658, EC 2.5.1.1). Catalysed by farnesyl diphosphate synthase: P303_07305.
2) Geranyl diphosphate + Isopentenyl diphosphate => trans,trans-Farnesyl diphosphate. Geranyl diphosphate + Isopentenyl diphosphate <=> Diphosphate + trans,trans-Farnesyl diphosphate (R02003, EC 2.5.1.10). Catalysed by farnesyl diphosphate synthase: P303_07305.
3) trans,trans-Farnesyl diphosphate + Isopentenyl diphosphate => Geranylgeranyl diphosphate. Reaction R02061.

[Further reactions]
1-Hydroxy-2-methyl-2-butenyl 4-diphosphate => Dimethylallyl diphosphate. Dimethylallyl diphosphate + 2 Oxidized ferredoxin + H2O <=> 1-Hydroxy-2-methyl-2-butenyl 4-diphosphate + 2 Reduced ferredoxin + 2 H+ (R08210, EC 1.17.7.4). Catalysed by 4-hydroxy-3-methylbut-2-en-1-yl diphosphate reductase: P303_06915.
trans,trans-Farnesyl diphosphate => di-trans,poly-cis-Undecaprenyl diphosphate. trans,trans-Farnesyl diphosphate + 8 Isopentenyl diphosphate <=> di-trans,poly-cis-Undecaprenyl diphosphate + 8 Diphosphate (R06447, EC 2.5.1.31). Catalysed by undecaprenyl diphosphate synthase: P303_01115.
trans,trans-Farnesyl diphosphate => all-trans-Octaprenyl diphosphate. trans,trans-Farnesyl diphosphate + 5 Isopentenyl diphosphate <=> all-trans-Octaprenyl diphosphate + 5 Diphosphate (R09248, EC 2.5.1.90). Catalysed by octaprenyl-diphosphate synthase: P303_03020.
